Anaplasma marginale str. St. Maries SEED model (ModelSEED/ProjectNotebooks): Pyruvate metabolism II: acetyl-CoA, acetogenesis from pyruvate
Organism: Anaplasma marginale str. St. Maries
3 reactions and 3 genes.

- Acetyl-CoA + Dihydrolipoamide <-> CoA + S-Acetyldihydrolipoamide in the cytosol. acetyl-CoA:enzyme N6-(dihydrolipoyl)lysine S-acetyltransferase (EC 2.3.1.12), encoded by peg.847.
- Lipoamide + 2-Hydroxyethyl-ThPP <-> TPP + S-Acetyldihydrolipoamide in the cytosol. 2-(alpha-Hydroxyethyl)thiamine diphosphate:lipoamide (EC 1.2.4.1), encoded by peg.121 and peg.589.
- Pyruvate + TPP + H+ -> CO2 + 2-Hydroxyethyl-ThPP in the cytosol. pyruvate:thiamin diphosphate acetaldehydetransferase (EC 1.2.4.1), encoded by peg.121 and peg.589.

Genes: peg.121, peg.589, peg.847